Path2Models BMID000000141106: Reactions with no subsystem (part 5 of 7)
Organism: Shewanella woodyi (strain ATCC 51908 / MS32)
904 reactions and 732 genes.

- 2'-deoxyribonucleoside triphosphate + DNA ⇌ diphosphate(3-) + DNA in the intracellular. Deoxynucleoside triphosphate:DNA deoxynucleotidyltransferase (EC 2.7.7.31, 2.7.7.49, 2.7.7.7), encoded by MetaCyc_GI2C_3183_MONOMER or MetaCyc_GI2C_2_MONOMER or MetaCyc_GI2C_65_MONOMER or MetaCyc_GI2C_1839_MONOMER or MetaCyc_GI2C_2029_MONOMER or MetaCyc_GI2C_2250_MONOMER or MetaCyc_GI2C_2689_MONOMER or MetaCyc_GI2C_3368_MONOMER or MetaCyc_GI2C_3721_MONOMER or MetaCyc_GI2C_3831_MONOMER.
- H2O + a RNA-DNA hybrid ⇌ DNA + a nucleoside monophosphate in the intracellular. MNXR61655_i (EC 3.1.26.4), encoded by MetaCyc_GI2C_3288_MONOMER or MetaCyc_GI2C_2690_MONOMER or MetaCyc_GI2C_3369_MONOMER.
- a tRNA precursor with a short 3' extension ⇌ an uncharged tRNA + a nucleoside monophosphate in the intracellular. MNXR38002_i (EC 3.1.13.5), encoded by MetaCyc_GI2C_2157_MONOMER.
- a tRNA precursor with a 5' extension ⇌ a single-stranded RNA + an uncharged tRNA in the intracellular. MNXR24308_i (EC 3.1.26.5), encoded by MetaCyc_GI2C_2078_MONOMER or MetaCyc_GI2C_2830_MONOMER or MetaCyc_GI2C_4537_MONOMER or MetaCyc_GI2C_5096_MONOMER.
- a tRNA precursor with a 5' extension and a short 3' extension ⇌ a single-stranded RNA + a tRNA precursor with a short 3' extension in the intracellular. MNXR19665_i (EC 3.1.26.5), encoded by MetaCyc_GI2C_2078_MONOMER or MetaCyc_GI2C_2830_MONOMER or MetaCyc_GI2C_4537_MONOMER or MetaCyc_GI2C_5096_MONOMER.
- RNase III mRNA processing substrate ⇌ RNase III processing product mRNA + 2 a single-stranded RNA in the intracellular. MNXR19663_i (EC 3.1.26.3), encoded by MetaCyc_GI2C_2078_MONOMER or MetaCyc_GI2C_2830_MONOMER or MetaCyc_GI2C_4537_MONOMER or MetaCyc_GI2C_1261_MONOMER.
- RNase E degradation substrate mRNA ⇌ a single-stranded RNA in the intracellular. MNXR19661_i (EC 3.1.26.12), encoded by MetaCyc_GI2C_2078_MONOMER or MetaCyc_GI2C_2830_MONOMER or MetaCyc_GI2C_4537_MONOMER.
- RNase E mRNA processing substrate ⇌ RNase E processing product mRNA + a single-stranded RNA in the intracellular. MNXR24321_i (EC 3.1.26.12), encoded by MetaCyc_GI2C_2078_MONOMER or MetaCyc_GI2C_2830_MONOMER or MetaCyc_GI2C_4537_MONOMER.
- 5S rRNA + 2 a single-stranded RNA ⇌ 9S rRNA in the intracellular. MNXR24322_i (EC 3.1.26.12), encoded by MetaCyc_GI2C_2078_MONOMER or MetaCyc_GI2C_2830_MONOMER or MetaCyc_GI2C_4537_MONOMER.
- RNase G degradation substrate mRNA ⇌ 2 a single-stranded RNA in the intracellular. MNXR24323_i (EC 3.1.26.12), encoded by MetaCyc_GI2C_2078_MONOMER or MetaCyc_GI2C_2830_MONOMER or MetaCyc_GI2C_4537_MONOMER.
- ribonucleoside diphosphate + an uncharged tRNA ⇌ a tRNA precursor with a short 3' extension + phosphate in the intracellular. MNXR38000_i (EC 2.7.7.56), encoded by MetaCyc_GI2C_4718_MONOMER.
- a nucleoside monophosphate + polynucleotide ⇌ a tRNA precursor in the intracellular. MNXR61640_i (EC 3.1.13.5), encoded by MetaCyc_GI2C_2157_MONOMER.
- a tRNA precursor with a 5' extension and a short 3' extension ⇌ a tRNA precursor with a 5' extension + a nucleoside monophosphate in the intracellular. MNXR38001_i (EC 3.1.13.5), encoded by MetaCyc_GI2C_2157_MONOMER.
- ribonucleoside diphosphate + a tRNA precursor with a 5' extension ⇌ a tRNA precursor with a 5' extension and a short 3' extension + phosphate in the intracellular. MNXR37999_i (EC 2.7.7.56), encoded by MetaCyc_GI2C_4718_MONOMER.
- a tRNA precursor with a 5' extension and a long 3' trailer ⇌ a tRNA precursor with a 5' extension and a short 3' extension + a nucleoside monophosphate in the intracellular. MNXR37998_i (EC 3.1.13.1), encoded by MetaCyc_GI2C_2078_MONOMER or MetaCyc_GI2C_2830_MONOMER or MetaCyc_GI2C_4537_MONOMER or MetaCyc_GI2C_4356_MONOMER.
- a polycistronic tRNA precursor ⇌ a tRNA precursor with a 5' extension and a short 3' extension + a polycistronic tRNA precursor in the intracellular. MNXR24313_i (EC 3.1.26.12), encoded by MetaCyc_GI2C_2078_MONOMER or MetaCyc_GI2C_2830_MONOMER or MetaCyc_GI2C_4537_MONOMER.
- a polycistronic tRNA precursor ⇌ a polycistronic tRNA precursor + a tRNA precursor with a 5' extension and a long 3' trailer in the intracellular. MNXR24306_i (EC 3.1.26.12), encoded by MetaCyc_GI2C_2078_MONOMER or MetaCyc_GI2C_2830_MONOMER or MetaCyc_GI2C_4537_MONOMER.
- a tRNA precursor with a 5' extension and a long 3' trailer ⇌ a tRNA precursor with a 5' extension + a nucleoside monophosphate in the intracellular. MNXR37944_i (EC 3.1.13.1), encoded by MetaCyc_GI2C_4356_MONOMER.
- H2O + single-stranded DNA ⇌ a single-stranded oligodeoxyribonucleotide + a nucleoside monophosphate in the intracellular. MNXR61637_i (EC 3.1.11.6), encoded by MetaCyc_GI2C_3591_MONOMER or MetaCyc_GI2C_1581_MONOMER.
- H2O + ribonucleoside triphosphate ⇌ H(+) + diphosphate(3-) + a nucleoside monophosphate in the intracellular. MNXR36946_i (EC 3.6.1.19), encoded by MetaCyc_GI2C_3467_MONOMER.
- a nucleoside monophosphate ⇌ mutated tRNA in the intracellular. MNXR38004_i (EC 3.1.13.1), encoded by MetaCyc_GI2C_4356_MONOMER.
- a nucleoside monophosphate ⇌ RNase II degradation substrate mRNA in the intracellular. MNXR36848_i (EC 3.1.13.1), encoded by MetaCyc_GI2C_2078_MONOMER or MetaCyc_GI2C_2830_MONOMER or MetaCyc_GI2C_4537_MONOMER or MetaCyc_GI2C_4356_MONOMER.
- DNA ⇌ DNA + a nucleoside monophosphate in the intracellular. MNXR36846_i (EC 3.1.11.2), encoded by MetaCyc_GI2C_3025_MONOMER.
- H2O + oligonucleotide ⇌ a nucleoside monophosphate in the intracellular. MNXR61639_i (EC 3.1.13.3), encoded by MetaCyc_GI2C_4317_MONOMER.
- H2O + DNA ⇌ DNA + a nucleoside monophosphate in the intracellular. MNXR61634_i (EC 3.1.11.1), encoded by MetaCyc_GI2C_2095_MONOMER.
- DNA + an alkylated nucleobase ⇌ an alkylated DNA + H2O in the intracellular. MNXR61738_i (EC 3.2.2.21), encoded by MetaCyc_GI2C_135_MONOMER.
- DNA + 2,6-diamino-5-formamido-4-hydroxypyrimidine ⇌ a DNA containing ring-opened 7-methylguanine + H2O in the intracellular. MNXR36914_i (EC 3.2.2.23), encoded by MetaCyc_GI2C_83_MONOMER.
- H(+) + ATP + molybdopterin(3-) ⇌ diphosphate(3-) + adenylyl-molybdopterin in the intracellular. MNXR63502_i (EC 2.7.7.75), encoded by MetaCyc_GI2C_88_MONOMER.
- H(+) + molybdic acid + adenylyl-molybdopterin ⇌ 3 H(+) + AMP + H2O + MoO2-molybdopterin cofactor in the intracellular. adenylyl-molybdopterin:molybdate molybdate transferase (AMP-forming) (EC 2.10.1.1), encoded by MetaCyc_GI2C_88_MONOMER.
- ATP + a glutamine synthase ⇌ diphosphate(3-) + adenylyl-glutamine synthase in the intracellular. MNXR20434_i (EC 2.7.7.42), encoded by MetaCyc_GI2C_744_MONOMER.
- a biotinylated [BCCP monomer] + diphosphate(3-) + AMP ⇌ a [biotin-carboxyl-carrier protein monomer] + ATP + biotin in the intracellular. MNXR20176_i (EC 6.3.4.15), encoded by MetaCyc_GI2C_4862_MONOMER.
- 2 H(+) + diphosphate(3-) + AMP + a [tRNAIle2]-2-lysidine34 ⇌ a [tRNAIle2]-cytidine34 + ATP + L-lysinium(1+) in the intracellular. MNXR63196_i (EC 6.3.4.19), encoded by MetaCyc_GI2C_3367_MONOMER.
- diphosphate(3-) + AMP + a (R)-2-hydroxy straight chain 2,3,4-saturated fatty acyl CoA ⇌ CoA + ATP + a (R)-2-hydroxy straight chain 2,3,4-saturated fatty acid in the intracellular. MNXR64146_i (EC 6.2.1.-), no gene assigned.
- 2 H(+) + 2-Methyl-4-amino-5-hydroxymethylpyrimidine diphosphate + 2-(2-carboxy-4-methylthiazol-5-yl)ethyl phosphate ⇌ diphosphate(3-) + CO(2) + thiamine(1+) monophosphate(2-) in the intracellular. MNXR62640_i (EC 2.5.1.3), encoded by MetaCyc_GI2C_2671_MONOMER.
- H(+) + (3E)-5-oxopent-3-ene-1,2,5-tricarboxylate ⇌ CO(2) + 2-oxohept-3-enedioate in the intracellular. MNXR7076_i (EC 4.1.1.68), no gene assigned.
- 2 H(+) + urea-1-carboxylate + ADP + phosphate ⇌ urea + CO(2) + H2O + ATP in the intracellular. MNXR11510_i (EC 6.3.4.6), no gene assigned.
- H(+) + a reduced hydrogenase 3 + CO(2) ⇌ an oxidized hydrogenase 3 + formate in the intracellular. MNXR22038_i, encoded by MetaCyc_GI2C_954_MONOMER or MetaCyc_GI2C_4059_MONOMER or MetaCyc_GI2C_4968_MONOMER or MetaCyc_GI2C_4972_MONOMER or MetaCyc_GI2C_4980_MONOMER.
- 2 H(+) + a reduced hydrogenase 3 ⇌ an oxidized hydrogenase 3 + H2 in the intracellular. MNXR62576_i, no gene assigned.
- H2O + GTP ⇌ H(+) + formate + 7,8-dihydroneopterin 3'-triphosphate(4-) in the intracellular. GTP 7,8-8,9-dihydrolase (EC 3.5.4.16), encoded by MetaCyc_GI2C_4716_MONOMER.
- H2O + N-formylkynurenine ⇌ 3 H(+) + L-kynurenine zwitterion + formate in the intracellular. MNXR37029_i (EC 3.5.1.9), encoded by MetaCyc_GI2C_1425_MONOMER.
- ADP + an N10-formyl-tetrahydrofolate + phosphate ⇌ a tetrahydrofolate-glutamate + ATP + formate in the intracellular. MNXR22734_i (EC 6.3.4.3), encoded by MetaCyc_GI2C_4478_MONOMER.
- 2 H(+) + H2O + dioxygen + 4-Imidazolone-5-propanoate ⇌ NH4(+) + formate + 4-oxoglutaramate in the intracellular. MNXR63351_i, no gene assigned.
- H2O + formyl-isoglutamine ⇌ formate + L-isoglutamine in the intracellular. MNXR22864_i, no gene assigned.
- H2O + formyl-L-methionyl peptide ⇌ H(+) + formate + methionyl peptide in the intracellular. Formyl-L-methionyl peptide amidohydrolase (EC 3.5.1.88), encoded by MetaCyc_GI2C_38_MONOMER or MetaCyc_GI2C_2677_MONOMER.
- H(+) + N(2)-formyl-N(1)-(5-phospho-D-ribosyl)glycinamide(2-) + ADP + phosphate ⇌ ATP + formate + N(1)-(5-phospho-D-ribosyl)glycinamide(1-) in the intracellular. glycinamide ribonucleotide transformylase (EC 2.1.2.-), encoded by MetaCyc_GI2C_2836_MONOMER.
- H(+) + NH4(+) ⇌ NH4(+) in the intracellular. MNXR24226_i, no gene assigned.
- H(+) + 3-amino-L-alanine + H2O ⇌ 2 NH4(+) + pyruvate in the intracellular. 2,3-diaminopropanoate ammonia-lyase (adding water; pyruvate-forming) (EC 4.3.1.15), encoded by MetaCyc_GI2C_111_MONOMER.
- 7 H(+) + nitrite + 6 a reduced cytochrome c552 ⇌ 6 an oxidized cytochrome c552 + NH4(+) + 2 H2O in the intracellular. MNXR24220_i (EC 1.7.2.2), encoded by MetaCyc_GI2C_246_MONOMER or MetaCyc_GI2C_989_MONOMER.
- H(+) + H(+) + 3-ureido-isobutyrate + H2O ⇌ CO(2) + NH4(+) + (R)-3-aminoisobutyric acid zwitterion in the intracellular. MNXR55115_i (EC 3.5.1.6), no gene assigned.
- 2 H(+) + L-2-amino-3-oxobutanoate ⇌ ammonioacetone + CO(2) in the intracellular. R03758 (EC 1.1.1.103), no gene assigned.
- H(+) + pyruvate + a [pyruvate dehydrogenase E2 protein] N6-lipoyl-L-lysine ⇌ CO(2) + a [pyruvate dehydrogenase E2 protein] N6-S-acetyldihydrolipoyl-L-lysine in the intracellular. MNXR24112_i (EC 1.2.4.1), encoded by MetaCyc_GI2C_328_MONOMER or MetaCyc_GI2C_3029_MONOMER.
- Thiamine diphosphate + a [pyruvate dehydrogenase E2 protein] N6-S-acetyldihydrolipoyl-L-lysine ⇌ a [pyruvate dehydrogenase E2 protein] N6-lipoyl-L-lysine + 2-Hydroxyethyl-ThPP in the intracellular. MNXR62612_i, encoded by MetaCyc_GI2C_328_MONOMER or MetaCyc_GI2C_3029_MONOMER.
- pyruvate + 2-Hydroxyethyl-ThPP ⇌ H(+) + 2-acetyllactate + Thiamine diphosphate in the intracellular. 2-Acetolactate pyruvate-lyase (carboxylating) (EC 2.2.1.6), encoded by Swoo_0442 or Swoo_0443 or Swoo_1954 or Swoo_1955.
- H(+) + AMP + Thiamine diphosphate ⇌ ATP + thiamine(1+) in the intracellular. MNXR57101_i (EC 2.7.6.2), no gene assigned.
- H(+) + thiamine(1+) monophosphate(2-) + ADP ⇌ ATP + thiamine(1+) in the intracellular. MNXR5103_i (EC 2.7.1.89), no gene assigned.
- H2O + thiamine(1+) monophosphate(2-) ⇌ thiamine(1+) + phosphate in the intracellular. MNXR5047_i (EC 3.1.3.2), encoded by MetaCyc_GI2C_2353_MONOMER.
- a cis-delta15-C34:1-[acp] + a malonyl-[acp] ⇌ a cis-delta17-3-oxo-C36:1-[acp] + CO(2) + holo-[acyl-carrier protein] in the intracellular. MNXR64084_i (EC 2.3.1.41), encoded by MetaCyc_GI2C_1691_MONOMER or MetaCyc_GI2C_1693_MONOMER or MetaCyc_GI2C_2086_MONOMER or MetaCyc_GI2C_2924_MONOMER.
- a cis-delta17-C36:1-[acp] + a malonyl-[acp] ⇌ a cis-delta19-3-oxo-C38:1-[acp] + CO(2) + holo-[acyl-carrier protein] in the intracellular. MNXR64009_i (EC 2.3.1.41), encoded by MetaCyc_GI2C_1691_MONOMER or MetaCyc_GI2C_1693_MONOMER or MetaCyc_GI2C_2086_MONOMER or MetaCyc_GI2C_2924_MONOMER.
- a cis-delta11-3-oxo-C30:1-[acp] + CO(2) + holo-[acyl-carrier protein] ⇌ a cis-delta9-C28:1-[acp] + a malonyl-[acp] in the intracellular. MNXR64020_i (EC 2.3.1.41), encoded by MetaCyc_GI2C_1691_MONOMER or MetaCyc_GI2C_1693_MONOMER or MetaCyc_GI2C_2086_MONOMER or MetaCyc_GI2C_2924_MONOMER.
- a cis-delta5-C24:1-[acp] + a malonyl-[acp] ⇌ a cis-delta7-3-oxo-C26:1-[acp] + CO(2) + holo-[acyl-carrier protein] in the intracellular. MNXR64045_i (EC 2.3.1.41), encoded by MetaCyc_GI2C_1691_MONOMER or MetaCyc_GI2C_1693_MONOMER or MetaCyc_GI2C_2086_MONOMER or MetaCyc_GI2C_2924_MONOMER.
- CO(2) + a 3-oxo-palmitoyl-[acp] + holo-[acyl-carrier protein] ⇌ a myristoyl-[acp] + a malonyl-[acp] in the intracellular. MNXR37885_i (EC 2.3.1.41), no gene assigned.
- a cis-delta11-C30:1-[acp] + a malonyl-[acp] ⇌ a cis-delta13-3-oxo-C32:1-[acp] + CO(2) + holo-[acyl-carrier protein] in the intracellular. MNXR64034_i (EC 2.3.1.41), encoded by MetaCyc_GI2C_1691_MONOMER or MetaCyc_GI2C_1693_MONOMER or MetaCyc_GI2C_2086_MONOMER or MetaCyc_GI2C_2924_MONOMER.
- 1-palmitoyl-sn-glycerol 3-phosphate + a palmitoyl-[acp] ⇌ dipalmitoyl phosphatidate + holo-[acyl-carrier protein] in the intracellular. MNXR38007_i (EC 2.3.1.51), encoded by MetaCyc_GI2C_4470_MONOMER.
- H(+) + holo-[acyl-carrier protein] + malonyl-CoA ⇌ CoA + a malonyl-[acp] in the intracellular. MNXR62017_i (EC 2.3.1.39), encoded by MetaCyc_GI2C_1053_MONOMER or MetaCyc_GI2C_2087_MONOMER.
- a cis-delta13-C32:1-[acp] + a malonyl-[acp] ⇌ a cis-delta15-3-oxo-C34:1-[acp] + CO(2) + holo-[acyl-carrier protein] in the intracellular. MNXR64047_i (EC 2.3.1.41), encoded by MetaCyc_GI2C_1691_MONOMER or MetaCyc_GI2C_1693_MONOMER or MetaCyc_GI2C_2086_MONOMER or MetaCyc_GI2C_2924_MONOMER.
- a cis-docos-3-enoyl-[acp] + a malonyl-[acp] ⇌ a cis-delta5-3-oxo-C24:1-[acp] + CO(2) + holo-[acyl-carrier protein] in the intracellular. MNXR64038_i (EC 2.3.1.41), encoded by MetaCyc_GI2C_1691_MONOMER or MetaCyc_GI2C_1693_MONOMER or MetaCyc_GI2C_2086_MONOMER or MetaCyc_GI2C_2924_MONOMER.
- CO(2) + a 3-oxoacyl-[acp] + holo-[acyl-carrier protein] ⇌ a malonyl-[acp] + acyl-[acyl-carrier protein] in the intracellular. MNXR61508_i (EC 2.3.1.41), encoded by MetaCyc_GI2C_2090_MONOMER or MetaCyc_GI2C_3106_MONOMER or MetaCyc_GI2C_1691_MONOMER or MetaCyc_GI2C_1693_MONOMER or MetaCyc_GI2C_2086_MONOMER or MetaCyc_GI2C_2924_MONOMER.
- CO(2) + an acetoacetyl-[acp] + holo-[acyl-carrier protein] ⇌ acetyl-[acyl-carrier protein] + a malonyl-[acp] in the intracellular. MNXR47463_i (EC 2.3.1.41), encoded by MetaCyc_GI2C_3106_MONOMER or MetaCyc_GI2C_3261_MONOMER or MetaCyc_GI2C_3283_MONOMER or MetaCyc_GI2C_4178_MONOMER or MetaCyc_GI2C_4759_MONOMER or MetaCyc_GI2C_4762_MONOMER.
- a 3-oxo-glutaryl-[acp] methyl ester + CoA + CO(2) ⇌ a malonyl-[acp] + malonyl-CoA methyl ester in the intracellular. MNXR62388_i (EC 2.3.1.180), no gene assigned.
- S-adenosyl-L-homocysteine + malonyl-CoA methyl ester ⇌ S-adenosyl-L-methionine + malonyl-CoA in the intracellular. MNXR62389_i (EC 2.1.1.197), no gene assigned.
- a biotinylated [BCCP dimer] + malonyl-CoA ⇌ a carboxylated-biotinylated [BCCP dimer] + acetyl-CoA(4-) in the intracellular. MNXR63875_i (EC 6.4.1.2), no gene assigned.
- CoA + 3-oxo-fatty acyl-CoA(4-) ⇌ acetyl-CoA(4-) + a 2,3,4-saturated fatty acyl CoA in the intracellular. MNXR61995_i (EC 2.3.1.16), encoded by MetaCyc_GI2C_20_MONOMER or MetaCyc_GI2C_228_MONOMER or MetaCyc_GI2C_3125_MONOMER.
- CoA + 3-oxodecanoyl-CoA ⇌ acetyl-CoA(4-) + octanoyl-CoA(4-) in the intracellular. MNXR63113_i (EC 2.3.1.16), no gene assigned.
- CoA + 4-hydroxybenzoyl-acetyl-CoA ⇌ acetyl-CoA(4-) + 4-hydroxybenzoyl-CoA(4-) in the intracellular. MNXR21332_i (EC 2.3.1.16), encoded by MetaCyc_GI2C_20_MONOMER or MetaCyc_GI2C_228_MONOMER or MetaCyc_GI2C_3125_MONOMER.
- H(+) + CoA + dTDP-4-acetamido-4,6-dideoxy-D-galactose ⇌ dTDP-4-amino-4,6-dideoxy-D-galactose + acetyl-CoA(4-) in the intracellular. TDPFUCACTRANS-RXN.c (EC 2.3.1.-, 2.3.1.210), no gene assigned.
- H2O + 3-[(3aS,4S,5R,7aS)-5-hydroxy-7a-methyl-1-oxo-octahydro-1H-inden-4-yl]-3-oxopropanoyl-CoA ⇌ H(+) + 3-[(3aS,4S,5R,7aS)-5-hydroxy-7a-methyl-1-oxo-octahydro-1H-indene-4-carboxylate + acetyl-CoA(4-) in the intracellular. MNXR22346_i (EC 3.1.2.-), no gene assigned.
- CoA + 3-oxo-5,6-dehydrosuberyl-CoA ⇌ acetyl-CoA(4-) + 2,3-dehydroadipyl-CoA in the intracellular. MNXR63950_i (EC 2.3.1.16, 2.3.1.n11), encoded by MetaCyc_GI2C_228_MONOMER.
- H2O + 2,3-dehydroadipyl-CoA ⇌ 3-hydroxyadipyl-CoA in the intracellular. MNXR63951_i (EC 4.2.1.17), encoded by MetaCyc_GI2C_125_MONOMER or MetaCyc_GI2C_232_MONOMER or MetaCyc_GI2C_3300_MONOMER or MetaCyc_GI2C_3301_MONOMER or MetaCyc_GI2C_3327_MONOMER or MetaCyc_GI2C_4338_MONOMER or MetaCyc_GI2C_4466_MONOMER.
- 3 H(+) + acetyl-CoA(4-) + 3-hydroxyadipyl-CoA ⇌ CoA + 2-[(1R,6S)-1,6-dihydroxycyclohexa-2,4-dien-1-yl]acetyl-coA + 2 H2O in the intracellular. MNXR55229_i, encoded by MetaCyc_GI2C_125_MONOMER or MetaCyc_GI2C_3300_MONOMER or MetaCyc_GI2C_3327_MONOMER or MetaCyc_GI2C_4338_MONOMER.
- CoA + 3-oxoadipyl-CoA(5-) ⇌ acetyl-CoA(4-) + succinyl-CoA in the intracellular. MNXR63213_i (EC 2.3.1.174), encoded by MetaCyc_GI2C_228_MONOMER.
- ADP + phosphate + succinyl-CoA ⇌ CoA + succinate(2-) + ATP in the intracellular. MNXR64187_i (EC 6.2.1.5), encoded by MetaCyc_GI2C_1886_MONOMER or MetaCyc_GI2C_1885_MONOMER.
- H(+) + succinate(2-) + cystathionine ⇌ L-cysteine zwitterion + O-succinyl-L-homoserinate(1-) in the intracellular. R02508 (EC 2.5.1.48), encoded by Swoo_0622.
- (5-hydroxyindol-3-yl)acetaldehyde + L-cysteine zwitterion ⇌ 5-hydroxyindole thiazolidine carboxylate + H2O in the intracellular. MNXR21031_i, no gene assigned.
- L-cysteine zwitterion + a [ThiI sulfur-carrier protein]-L-cysteine ⇌ a [ThiI sulfur-carrier protein]-S-sulfanylcysteine + L-alanine zwitterion in the intracellular. MNXR49832_i (EC 2.8.1.7), encoded by MetaCyc_GI2C_1822_MONOMER.
- a ThiI sulfur-carrier protein + AMP + a thiocarboxy-adenylated-[ThiS-Protein] ⇌ a [ThiI sulfur-carrier protein]-S-sulfanylcysteine + a carboxy-adenylated-[ThiS sulfur-carrier protein] in the intracellular. MNXR24016_i, no gene assigned.
- H(+) + L-cysteine zwitterion + a sulfur acceptor ⇌ L-alanine zwitterion + S-sulfanyl-[acceptor] in the intracellular. MNXR62633_i (EC 2.8.1.7), encoded by MetaCyc_GI2C_1822_MONOMER.
- CoA + O-succinyl-L-homoserinate(1-) ⇌ L-homoserine zwitterion + succinyl-CoA in the intracellular. MNXR61980_i (EC 2.3.1.46), encoded by MetaCyc_GI2C_3306_MONOMER.
- H2O + (S)-2,3,4,5-tetrahydrodipicolinate(2-) + succinyl-CoA ⇌ CoA + L-2-succinylamino-6-oxoheptanedioate(3-) in the intracellular. MNXR64196_i (EC 2.3.1.117), encoded by MetaCyc_GI2C_3387_MONOMER.
- acetoacetate + succinyl-CoA ⇌ succinate(2-) + acetoacetyl-CoA in the intracellular. MNXR64155_i (EC 2.8.3.5), encoded by MetaCyc_GI2C_3330_MONOMER or MetaCyc_GI2C_3331_MONOMER.
- H(+) + NADPH + acetoacetyl-CoA ⇌ (R)-3-hydroxybutanoyl-CoA(4-) + NADP(+) in the intracellular. MNXR63284_i (EC 1.1.1.36), encoded by MetaCyc_GI2C_2088_MONOMER.
- H(+) + (S)-2-hydroxy-2-ethyl-3-oxobutanoate + NADPH ⇌ (2R,3R)-2,3-dihydroxy-3-methylpentanoate + NADP(+) in the intracellular. MNXR3146_i (EC 1.1.1.86), encoded by MetaCyc_GI2C_454_MONOMER.
- a (1'-hydroxy-3',5'-dioxo-2'-(3''-oxobutanoyl)cyclohexyl)-3,5-dioxohexanethioate-[PKS-acp] + NADPH ⇌ a (1',5'-dihydroxy-3'-oxo-2'-(3''-oxobutanoyl)cyclohexyl)-3,5-dioxohexanethioate-[PKS-acp] + NADP(+) in the intracellular. MNXR24381_i (EC 1.3.1.-), encoded by MetaCyc_GI2C_877_MONOMER or MetaCyc_GI2C_4479_MONOMER.
- H(+) + [protein]-disulfide + NADPH ⇌ [protein]-dithiol + NADP(+) in the intracellular. protein-dithiol:NADP+ oxidoreductase (EC 1.8.1.8), encoded by MetaCyc_GI2C_4293_MONOMER.
- H(+) + NADPH + precorrin-6A ⇌ NADP(+) + precorrin-6B in the intracellular. MNXR32099_i (EC 1.3.1.54), no gene assigned.
- H(+) + cobalt-precorrin-6A + NADPH ⇌ cobalt-precorrin-6B + NADP(+) in the intracellular. MNXR1262_i, no gene assigned.
- H(+) + S-adenosyl-L-homocysteine + cobalt-precorrin-7 ⇌ S-adenosyl-L-methionine + cobalt-precorrin-6B in the intracellular. MNXR17541_i (EC 2.1.1.-), no gene assigned.
- 2 H(+) + S-adenosyl-L-methionine + cobalt-precorrin-7 ⇌ CO(2) + S-adenosyl-L-homocysteine + cobalt-precorrin-8x in the intracellular. MNXR9219_i (EC 2.1.1.196), no gene assigned.
- cobalt-precorrin-8x ⇌ cobyrinate in the intracellular. MNXR37818_i, no gene assigned.
- 2 H(+) + S-adenosyl-L-homocysteine + cobalt-precorrin-6A ⇌ S-adenosyl-L-methionine + cobalt-precorrin-5B in the intracellular. MNXR9218_i (EC 2.1.1.195), no gene assigned.
- H2O + cobalt-precorrin-5A ⇌ H(+) + cobalt-precorrin-5B + acetaldehyde in the intracellular. MNXR9226_i (EC 3.7.1.12), no gene assigned.
- 2 H2O + acetaldehyde ⇌ hydrogen peroxide + ethanol in the intracellular. MNXR1047_i (EC 1.11.1.6), encoded by MetaCyc_GI2C_4038_MONOMER or MetaCyc_GI2C_3509_MONOMER or MetaCyc_GI2C_4014_MONOMER.
- ethanol + phosphate ⇌ ethyl phosphate(2-) + H2O in the intracellular. MNXR23435_i (EC 3.1.3.1), encoded by MetaCyc_GI2C_1225_MONOMER or MetaCyc_GI2C_1372_MONOMER or MetaCyc_GI2C_2003_MONOMER or MetaCyc_GI2C_4270_MONOMER or MetaCyc_GI2C_976_MONOMER or MetaCyc_GI2C_1373_MONOMER or MetaCyc_GI2C_1589_MONOMER or MetaCyc_GI2C_1673_MONOMER or MetaCyc_GI2C_4624_MONOMER.
- S-adenosyl-L-homocysteine + cobalt-precorrin-5A ⇌ S-adenosyl-L-methionine + cobalt-precorrin-4 in the intracellular. MNXR37817_i (EC 2.1.1.133), no gene assigned.
- H(+) + S-adenosyl-L-methionine + cobalt-precorrin-3 ⇌ S-adenosyl-L-homocysteine + cobalt-precorrin-4 in the intracellular. MNXR37816_i (EC 2.1.1.131), no gene assigned.
- H(+) + S-adenosyl-L-homocysteine + cobalt-precorrin-3 ⇌ S-adenosyl-L-methionine + cobalt-precorrin-2 in the intracellular. MNXR37815_i (EC 2.1.1.151), no gene assigned.
- H(+) + 2-O-methylguanosine2251 in 23S rRNA + S-adenosyl-L-homocysteine ⇌ guanosine2251 in 23S rRNA + S-adenosyl-L-methionine in the intracellular. MNXR62408_i (EC 2.1.1.185), encoded by MetaCyc_GI2C_4355_MONOMER.
- H(+) + N1-methylguanine745 in 23S rRNA + S-adenosyl-L-homocysteine ⇌ guanine745 in 23S rRNA + S-adenosyl-L-methionine in the intracellular. MNXR57397_i (EC 2.1.1.187), encoded by MetaCyc_GI2C_1180_MONOMER or MetaCyc_GI2C_1390_MONOMER.
- H(+) + S-adenosyl-L-homocysteine + N1-methylguanine9 in tRNA ⇌ guanine9 in tRNA + S-adenosyl-L-methionine in the intracellular. MNXR57541_i (EC 2.1.1.221), encoded by MetaCyc_GI2C_1274_MONOMER.
- H(+) + S-adenosyl-L-homocysteine + N1-methylguanine37 in tRNA ⇌ guanine37 in tRNA + S-adenosyl-L-methionine in the intracellular. MNXR57540_i (EC 2.1.1.228), encoded by MetaCyc_GI2C_1274_MONOMER.
- S-adenosyl-L-methionine + peptidyl-glutamate ⇌ a protein-L-glutamate--O5-methyl-ester + S-adenosyl-L-homocysteine in the intracellular. MNXR61903_i (EC 2.1.1.80), encoded by MetaCyc_GI2C_169_MONOMER or MetaCyc_GI2C_1620_MONOMER or MetaCyc_GI2C_2008_MONOMER.
- methanol + peptidyl-glutamate ⇌ a protein-L-glutamate--O5-methyl-ester + H2O in the intracellular. MNXR62022_i (EC 3.1.1.61), encoded by MetaCyc_GI2C_168_MONOMER or MetaCyc_GI2C_1663_MONOMER or MetaCyc_GI2C_2009_MONOMER.
- H(+) + a 2(R)-hydroperoxy fatty acid ⇌ CO(2) + H2O + fatty aldehyde in the intracellular. MNXR63219_i, no gene assigned.
- H(+) + 3-oxo monocarboxylic acid ⇌ CO(2) + methyl ketone in the intracellular. MNXR62871_i (EC 4.1.1.-), no gene assigned.
- CO(2) + (R)-carnitine + succinate(2-) ⇌ 2-oxoglutarate + dioxygen + 4-(trimethylammonio)butanoate in the intracellular. MNXR19210_i (EC 1.14.11.1), encoded by MetaCyc_GI2C_2398_MONOMER.
- H(+) + 2-oxoglutarate + an aminated amine donor ⇌ L-glutamate + a deaminated amine donor in the intracellular. MNXR62712_i (EC 2.6.1.-), no gene assigned.
- ATP + an N10-formyl-tetrahydrofolate + L-glutamate ⇌ ADP + an N10-formyl-tetrahydrofolate + phosphate in the intracellular. MNXR37110_i (EC 6.3.2.17), encoded by MetaCyc_GI2C_3081_MONOMER.
- a 5,10-methylene-tetrahydrofolate + ATP + L-glutamate ⇌ a 5,10-methylene-tetrahydrofolate + ADP + phosphate in the intracellular. MNXR37935_i (EC 6.3.2.17), encoded by MetaCyc_GI2C_3081_MONOMER.
- a tetrahydrofolate-glutamate + ATP + L-glutamate ⇌ a tetrahydrofolate-glutamate + ADP + phosphate in the intracellular. MNXR37108_i (EC 6.3.2.17), encoded by MetaCyc_GI2C_3081_MONOMER.
- CoA + 2-oxoglutarate + NAD(+) ⇌ NADH(2-) + CO(2) + succinyl-CoA in the intracellular. MNXR61625_i, encoded by MetaCyc_GI2C_1884_MONOMER.
- 3-oxo monocarboxylic acid + succinyl-CoA ⇌ 3-oxo-fatty acyl-CoA(4-) + succinate(2-) in the intracellular. MNXR61630_i (EC 2.8.3.5), encoded by MetaCyc_GI2C_3330_MONOMER or MetaCyc_GI2C_3331_MONOMER.
- H(+) + CoA + succinate(2-) + GTP ⇌ GDP(2-) + phosphate + succinyl-CoA in the intracellular. MNXR64188_i (EC 6.2.1.4), encoded by MetaCyc_GI2C_1886_MONOMER.
- H(+) + CoA + N(2)-(3-carboxylatopropionyl)-L-arginine(1-) ⇌ L-argininium(1+) + succinyl-CoA in the intracellular. MNXR61879_i (EC 2.3.1.109), encoded by MetaCyc_GI2C_673_MONOMER.
- H(+) + N(2)-succinyl-L-ornithinate(1-) + CoA ⇌ L-ornithinium(1+) + succinyl-CoA in the intracellular. MNXR63343_i (EC 2.3.1.109), encoded by MetaCyc_GI2C_673_MONOMER.
- CO(2) + 2 reduced ferredoxin + succinyl-CoA ⇌ CoA + 2 oxidized ferredoxin + 2-oxoglutarate in the intracellular. MNXR61480_i (EC 1.2.7.3), encoded by MetaCyc_GI2C_1155_MONOMER.
- H2O + dGDP + an oxidized NrdH glutaredoxin-like protein ⇌ GDP(2-) + a reduced NrdH glutaredoxin-like protein in the intracellular. MNXR63988_i (EC 1.17.4.-), no gene assigned.
- H2O + dADP + an oxidized NrdH glutaredoxin-like protein ⇌ ADP + a reduced NrdH glutaredoxin-like protein in the intracellular. MNXR63987_i (EC 1.17.4.-), no gene assigned.
- CDP + an oxidized NrdH glutaredoxin-like protein ⇌ H2O + dCDP + a reduced NrdH glutaredoxin-like protein in the intracellular. MNXR62119_i (EC 1.17.4.-), no gene assigned.
- UDP + a reduced NrdH glutaredoxin-like protein ⇌ H2O + dUDP + an oxidized NrdH glutaredoxin-like protein in the intracellular. MNXR63986_i (EC 1.17.4.-), no gene assigned.
- H(+) + guanosine 3',5'-bis(diphosphate) + AMP ⇌ ATP + GDP(2-) in the intracellular. MNXR55552_i (EC 2.7.6.5), encoded by MetaCyc_GI2C_3468_MONOMER or MetaCyc_GI2C_4733_MONOMER.
- H(+) + CoA + itaconate(2-) + GTP ⇌ itaconyl-CoA(5-) + GDP(2-) + phosphate in the intracellular. Itaconate:CoA ligase (GDP-forming) (EC 6.2.1.4), encoded by MetaCyc_GI2C_1886_MONOMER.